One subsystem of model_modified (SysBioChalmers/EnzymeConstrained_humanModels), a genome-scale metabolic model of Homo sapiens: 30 reactions and 6 genes.

- acetyl-[ACP] + malonyl-[ACP] -> [ACP] + acetoacetyl-[ACP] + CO2 in the cytosol. HMR_2152 (EC 2.3.1.85, 2.3.1.179), encoded by OXSM or FASN. PMID 11750882, 4452359, 6137188, 7567999, 7834997, 8962082.
- acetoacetyl-[ACP] + H+ + NADPH -> (R)-3-hydroxybutanoyl-[ACP] + NADP+ in the cytosol. HMR_2153 (EC 2.3.1.85, 2.3.1.86, 1.1.1.100), encoded by FASN. PMID 11750882, 4452359, 6137188, 7567999, 7834997, 8962082.
- (R)-3-hydroxybutanoyl-[ACP] -> but-2-enoyl-[ACP] + H2O in the cytosol. HMR_2154 (EC 2.3.1.85, 4.2.1.59), encoded by FASN. PMID 6137188, 8962082.
- but-2-enoyl-[ACP] + H+ + NADPH -> butyryl-[ACP] + NADP+ in the cytosol. HMR_2155 (EC 2.1.3.85, 1.3.1.39), encoded by PECR or MECR or FASN.
- butyryl-[ACP] + malonyl-[ACP] -> [ACP] + 3-oxohexanoyl-[ACP] + CO2 in the cytosol. HMR_2156 (EC 2.3.1.85, 2.3.1.41, 2.3.1.179), encoded by OXSM or FASN. PMID 11750882, 4452359, 6137188, 7567999, 7834997, 8962082.
- 3-oxohexanoyl-[ACP] + H+ + NADPH -> D-3-hydroxyhexanoyl-[ACP] + NADP+ in the cytosol. HMR_2157 (EC 2.3.1.85, 2.3.1.86, 1.1.1.100), encoded by FASN. PMID 11750882, 4452359, 6137188, 7567999, 7834997, 8962082.
- D-3-hydroxyhexanoyl-[ACP] -> (2E)-hexenoyl-[ACP] + H2O in the cytosol. HMR_2158 (EC 2.3.1.85, 4.2.1.59), encoded by FASN. PMID 7567999.
- (2E)-hexenoyl-[ACP] + H+ + NADPH -> hexanoyl-[ACP] + NADP+ in the cytosol. HMR_2159 (EC 2.3.1.85, 1.3.1.39), encoded by FASN. PMID 7567999.
- hexanoyl-[ACP] + malonyl-[ACP] -> [ACP] + 3-oxooctanoyl-[ACP] + CO2 in the cytosol. HMR_2160 (EC 2.3.1.85, 2.3.1.41, 2.3.1.179), encoded by OXSM or FASN. PMID 11750882, 4452359, 6137188, 7567999, 7834997, 8962082.
- 3-oxooctanoyl-[ACP] + H+ + NADPH -> (R)-3-hydroxyoctanoyl-[ACP] + NADP+ in the cytosol. HMR_2161 (EC 2.3.1.85, 2.3.1.86, 1.1.1.100), encoded by FASN. PMID 11750882, 4452359, 6137188, 7567999, 7834997, 8962082.
- (R)-3-hydroxyoctanoyl-[ACP] -> (2E)-octenoyl-[ACP] + H2O in the cytosol. HMR_2162 (EC 2.3.1.85, 4.2.1.59), encoded by FASN. PMID 7567999.
- (2E)-octenoyl-[ACP] + H+ + NADPH -> NADP+ + octanoyl-[ACP] in the cytosol. HMR_2163 (EC 2.3.1.85, 1.3.1.39), encoded by FASN. PMID 7567999.
- malonyl-[ACP] + octanoyl-[ACP] -> [ACP] + 3-oxodecanoyl-[ACP] + CO2 in the cytosol. HMR_2164 (EC 2.3.1.85, 2.3.1.41, 2.3.1.179), encoded by OXSM or FASN. PMID 11750882, 4452359, 6137188, 7567999, 7834997, 8962082.
- 3-oxodecanoyl-[ACP] + H+ + NADPH -> (R)-3-hydroxydecanoyl-[ACP] + NADP+ in the cytosol. HMR_2165 (EC 2.3.1.85, 2.3.1.86, 1.1.1.100), encoded by FASN. PMID 11750882, 4452359, 6137188, 7567999, 7834997, 8962082.
- (R)-3-hydroxydecanoyl-[ACP] -> (2E)-decenoyl-[ACP] + H2O in the cytosol. HMR_2166 (EC 2.3.1.85, 4.2.1.59), encoded by FASN. PMID 7567999.
- (2E)-decenoyl-[ACP] + H+ + NADPH -> decanoyl-[ACP] + NADP+ in the cytosol. HMR_2167 (EC 2.3.1.85, 1.3.1.39), encoded by FASN. PMID 7567999.
- decanoyl-[ACP] + malonyl-[ACP] -> [ACP] + 3-oxododecanoyl-[ACP] + CO2 in the cytosol. HMR_2168 (EC 2.3.1.85, 2.3.1.41, 2.3.1.179), encoded by OXSM or FASN. PMID 11750882, 4452359, 6137188, 7567999, 7834997, 8962082.
- 3-oxododecanoyl-[ACP] + H+ + NADPH -> D-3-hydroxydodecanoyl-[ACP] + NADP+ in the cytosol. HMR_2169 (EC 2.3.1.85, 2.3.1.86, 1.1.1.100), encoded by FASN. PMID 11750882, 4452359, 6137188, 7567999, 7834997, 8962082.
- D-3-hydroxydodecanoyl-[ACP] -> (2E)-dodecenoyl-[ACP] + H2O in the cytosol. HMR_2170 (EC 2.3.1.85, 4.2.1.59), encoded by FASN. PMID 7567999.
- (2E)-dodecenoyl-[ACP] + H+ + NADPH -> dodecanoyl-[ACP] + NADP+ in the cytosol. HMR_2171 (EC 2.3.1.85, 1.3.1.39), encoded by FASN. PMID 7567999.
- dodecanoyl-[ACP] + malonyl-[ACP] -> [ACP] + 3-oxotetradecanoyl-[ACP] + CO2 in the cytosol. HMR_2173 (EC 2.3.1.85, 2.3.1.41, 2.3.1.179), encoded by OXSM or FASN. PMID 11750882, 4452359, 6137188, 7567999, 7834997, 8962082.
- 3-oxotetradecanoyl-[ACP] + H+ + NADPH -> HMA + NADP+ in the cytosol. HMR_2174 (EC 2.3.1.85, 2.3.1.86, 1.1.1.100), encoded by FASN. PMID 11750882, 4452359, 6137188, 7567999, 7834997, 8962082.
- HMA -> (2E)-tetradecenoyl-[ACP] + H2O in the cytosol. HMR_2175 (EC 2.3.1.85, 4.2.1.59), encoded by FASN. PMID 7567999.
- (2E)-tetradecenoyl-[ACP] + H+ + NADPH -> NADP+ + tetradecanoyl-[ACP] in the cytosol. HMR_2176 (EC 2.3.1.85, 1.3.1.39), encoded by FASN. PMID 7567999.
- malonyl-[ACP] + tetradecanoyl-[ACP] -> [ACP] + 3-oxohexadecanoyl-[ACP] + CO2 in the cytosol. HMR_2178 (EC 2.3.1.85, 2.3.1.41, 2.3.1.179), encoded by OXSM or FASN. PMID 11750882, 4452359, 6137188, 7567999, 7834997, 8962082.
- 3-oxohexadecanoyl-[ACP] + H+ + NADPH -> (R)-3-hydroxypalmitoyl-[ACP] + NADP+ in the cytosol. HMR_2179 (EC 2.3.1.85, 2.3.1.86, 1.1.1.100), encoded by FASN. PMID 11750882, 4452359, 6137188, 7567999, 7834997, 8962082.
- (R)-3-hydroxypalmitoyl-[ACP] -> (2E)-hexadecenoyl-[ACP] + H2O in the cytosol. HMR_2180 (EC 2.3.1.85, 4.2.1.59), encoded by FASN. PMID 7567999.
- (2E)-hexadecenoyl-[ACP] + H+ + NADPH -> hexadecanoyl-[ACP] + NADP+ in the cytosol. HMR_2181 (EC 2.3.1.85, 1.3.1.39), encoded by FASN. PMID 7567999.
- acetyl-CoA + ATP + HCO3- -> ADP + H+ + malonyl-CoA + Pi in the cytosol. HMR_4156 (EC 6.4.1.2), encoded by ACACB or ACACA. PMID 7732023, 16854592, 18455495, 10677481, 16721829, 17126822, 235695, 24055, 6116153, 6116159, 6116163, 6138355, 9099716.
- acetyl-CoA + ATP + HCO3- -> ADP + H+ + malonyl-CoA + Pi in the mitochondria. HMR_4295 (EC 6.4.1.2), encoded by ACACB. PMID 10677481, 16721829, 17126822, 235695, 24055, 6116153, 6116159, 6116163, 6138355, 7732023, 9099716.

Genes: OXSM, FASN, PECR, MECR, ACACB, ACACA

Subsystem: Fatty acid biosynthesis (even-chain)